# Biosynthesis of amino acids - Mesorhizobium sp. NBSH29
KEGG pathway mesn01230
Organism: Mesorhizobium sp. NBSH29
Derived from the reference map by orthology, which does not show that the pathway is active here.
Only part of this genome's gene assignments is listed here.
Class: Pathway map

## Reactions
* Pyruvate => (S)-2-Acetolactate. (S)-2-Acetolactate + CO2 <=> 2 Pyruvate (R00226, EC 2.2.1.6). Catalysed by acetolactate synthase I/III small subunit: ilvN (GA830_16385).
* 2-Oxobutanoate => (S)-2-Aceto-2-hydroxybutanoate. Pyruvate + 2-Oxobutanoate <=> (S)-2-Aceto-2-hydroxybutanoate + CO2 (R08648, EC 2.2.1.6). Catalysed by acetolactate synthase I/III small subunit: ilvN.
* 2,3,4,5-Tetrahydrodipicolinate => N-Succinyl-2-L-amino-6-oxoheptanedioate. Succinyl-CoA + 2,3,4,5-Tetrahydrodipicolinate + H2O <=> CoA + N-Succinyl-2-L-amino-6-oxoheptanedioate (R04365, EC 2.3.1.117). Catalysed by 2,3,4,5-tetrahydropyridine-2,6-dicarboxylate N-succinyltransferase: dapD (GA830_07615).
* N-Acetyl-L-glutamate => N-Acetyl-L-glutamate 5-phosphate. ATP + N-Acetyl-L-glutamate <=> ADP + N-Acetyl-L-glutamate 5-phosphate (R02649, EC 2.7.2.8). Catalysed by acetylglutamate kinase: argB (GA830_07570).
* N-Acetyl-L-glutamate 5-phosphate => N-Acetyl-L-glutamate 5-semialdehyde. N-Acetyl-L-glutamate 5-semialdehyde + Orthophosphate + NADP+ <=> N-Acetyl-L-glutamate 5-phosphate + NADPH + H+ (R03443, EC 1.2.1.38). Catalysed by N-acetyl-gamma-glutamyl-phosphate reductase: argC (GA830_12355).
* D-Glyceraldehyde 3-phosphate <=> 3-Phospho-D-glyceroyl phosphate. D-Glyceraldehyde 3-phosphate + Orthophosphate + NAD+ <=> 3-Phospho-D-glyceroyl phosphate + NADH + H+ (R01061, EC 1.2.1.12). Catalysed by glyceraldehyde 3-phosphate dehydrogenase (phosphorylating): gap (GA830_03780).
* 3-Phospho-D-glycerate <=> 2-Phospho-D-glycerate. 2-Phospho-D-glycerate <=> 3-Phospho-D-glycerate (R01518, EC 5.4.2.11). Catalysed by 2,3-bisphosphoglycerate-dependent phosphoglycerate mutase: GA830_05660.
* Phosphoenolpyruvate => Pyruvate. ATP + Pyruvate <=> ADP + Phosphoenolpyruvate (R00200, EC 2.7.1.40). Catalysed by pyruvate kinase: pyk (GA830_03060).
* Carbamoyl phosphate + L-Ornithine => L-Citrulline. Carbamoyl phosphate + L-Ornithine <=> Orthophosphate + L-Citrulline (R01398, EC 2.1.3.3). Catalysed by ornithine carbamoyltransferase: argF (GA830_08280).
* (R)-2-Methylmalate => 2-Methylmaleate. (R)-2-Methylmalate <=> 2-Methylmaleate + H2O (R03896, EC 4.2.1.35). Catalysed by 3-isopropylmalate/(R)-2-methylmalate dehydratase small subunit: leuD (GA830_03990).
* 2-Methylmaleate => D-erythro-3-Methylmalate. 2-Methylmaleate + H2O <=> D-erythro-3-Methylmalate (R03898, EC 4.2.1.35). Catalysed by 3-isopropylmalate/(R)-2-methylmalate dehydratase small subunit: leuD.
* L-Serine => O-Acetyl-L-serine. L-Serine + Acetyl-CoA <=> O-Acetyl-L-serine + CoA (R00586, EC 2.3.1.30). Catalysed by serine O-acetyltransferase: cysE (GA830_14790).
* D-Ribose 5-phosphate => 5-Phospho-alpha-D-ribose 1-diphosphate. ATP + D-Ribose 5-phosphate <=> AMP + 5-Phospho-alpha-D-ribose 1-diphosphate (R01049, EC 2.7.6.1). Catalysed by ribose-phosphate pyrophosphokinase: prs (GA830_17965).
* Pyruvate => Oxaloacetate. ATP + Pyruvate + HCO3- <=> ADP + Orthophosphate + Oxaloacetate (R00344, EC 6.4.1.1). Catalysed by pyruvate carboxylase: pyc (GA830_03565).
* alpha-Isopropylmalate => (2R,3S)-3-Isopropylmalate. (2R,3S)-3-Isopropylmalate <=> alpha-Isopropylmalate (R10170, EC 4.2.1.33). Catalysed by 3-isopropylmalate/(R)-2-methylmalate dehydratase small subunit: leuD.
* L-Glutamine => L-Glutamate. 2 L-Glutamate + NADP+ <=> L-Glutamine + 2-Oxoglutarate + NADPH + H+ (R00114, EC 1.4.1.13). Catalysed by glutamate synthase (NADPH) large chain: gltB (GA830_00915).

## Modules complete in this genome
* PRPP biosynthesis, ribose-5P => PRPP (M00005)
* Isoleucine biosynthesis, threonine => 2-oxobutanoate => isoleucine (M00570)
